Pathway: Biosynthesis of amino acids - Shewanella khirikhana
KEGG pathway skh01230
Organism: Shewanella khirikhana (Prokaryotes > Bacteria > other Gammaproteobacteria > Shewanella)
Genes are placed on KEGG's reference pathway by orthology. The organism may not use every step.
Class: Pathway map

## Valine/isoleucine biosynthesis, pyruvate => valine / 2-oxobutanoate => isoleucine (module M00019, complete in this genome)
1) Pyruvate => (S)-2-Acetolactate. (S)-2-Acetolactate + CO2 <=> 2 Pyruvate (R00226, EC 2.2.1.6). Catalysed by acetolactate synthase I/II/III large subunit: ilvI (STH12_01708), ilvG_1 (STH12_02101), ilvG_2 (STH12_03208); acetolactate synthase I/III small subunit: ilvH (STH12_01709); acetolactate synthase II small subunit: ilvM (STH12_03207).
2) (S)-2-Acetolactate <=> 3-Hydroxy-3-methyl-2-oxobutanoic acid (R05071, EC 1.1.1.86). Catalysed by ketol-acid reductoisomerase: ilvC (STH12_03209).
3) 3-Hydroxy-3-methyl-2-oxobutanoic acid => (R)-2,3-Dihydroxy-3-methylbutanoate. (R)-2,3-Dihydroxy-3-methylbutanoate + NADP+ <=> 3-Hydroxy-3-methyl-2-oxobutanoic acid + NADPH + H+ (R04440, EC 1.1.1.86). Catalysed by ketol-acid reductoisomerase: ilvC.
  Alternative to steps 2-3: (S)-2-Acetolactate => (R)-2,3-Dihydroxy-3-methylbutanoate. (R)-2,3-Dihydroxy-3-methylbutanoate + NADP+ <=> (S)-2-Acetolactate + NADPH + H+ (R04439, EC 1.1.1.86). Catalysed by ketol-acid reductoisomerase: ilvC.
4) (R)-2,3-Dihydroxy-3-methylbutanoate => 3-Methyl-2-oxobutanoic acid. (R)-2,3-Dihydroxy-3-methylbutanoate <=> 3-Methyl-2-oxobutanoic acid + H2O (R04441, EC 4.2.1.9). Catalysed by dihydroxy-acid dehydratase: ilvD (STH12_03206).
5) 3-Methyl-2-oxobutanoic acid <=> L-Valine. L-Valine + 2-Oxoglutarate <=> 3-Methyl-2-oxobutanoic acid + L-Glutamate (R01214, EC 2.6.1.42). Catalysed by branched-chain amino acid aminotransferase: ilvE (STH12_03233).
6) New starting compound: 2-Oxobutanoate => (S)-2-Aceto-2-hydroxybutanoate. Pyruvate + 2-Oxobutanoate <=> (S)-2-Aceto-2-hydroxybutanoate + CO2 (R08648, EC 2.2.1.6). Catalysed by acetolactate synthase I/II/III large subunit: ilvI, ilvG_1, ilvG_2; acetolactate synthase I/III small subunit: ilvH; acetolactate synthase II small subunit: ilvM.
7) (S)-2-Aceto-2-hydroxybutanoate <=> (R)-3-Hydroxy-3-methyl-2-oxopentanoate (R05069, EC 1.1.1.86). Catalysed by ketol-acid reductoisomerase: ilvC.
8) (R)-3-Hydroxy-3-methyl-2-oxopentanoate => (R)-2,3-Dihydroxy-3-methylpentanoate. (R)-2,3-Dihydroxy-3-methylpentanoate + NADP+ <=> (R)-3-Hydroxy-3-methyl-2-oxopentanoate + NADPH + H+ (R05068, EC 1.1.1.86). Catalysed by ketol-acid reductoisomerase: ilvC.
9) (R)-2,3-Dihydroxy-3-methylpentanoate => (S)-3-Methyl-2-oxopentanoic acid. (R)-2,3-Dihydroxy-3-methylpentanoate <=> (S)-3-Methyl-2-oxopentanoic acid + H2O (R05070, EC 4.2.1.9). Catalysed by dihydroxy-acid dehydratase: ilvD.
10) (S)-3-Methyl-2-oxopentanoic acid <=> L-Isoleucine. L-Isoleucine + 2-Oxoglutarate <=> (S)-3-Methyl-2-oxopentanoic acid + L-Glutamate (R02199, EC 2.6.1.42). Catalysed by branched-chain amino acid aminotransferase: ilvE.

## Lysine biosynthesis, succinyl-DAP pathway, aspartate => lysine (module M00016, complete in this genome)
1) L-Aspartate => 4-Phospho-L-aspartate. ATP + L-Aspartate <=> ADP + 4-Phospho-L-aspartate (R00480, EC 2.7.2.4). Catalysed by aspartate kinase: lysC (STH12_00135), ask (STH12_00588); bifunctional aspartokinase / homoserine dehydrogenase 1: thrA (STH12_00433); bifunctional aspartokinase / homoserine dehydrogenase 2: metL (STH12_04232).
2) 4-Phospho-L-aspartate => L-Aspartate 4-semialdehyde. L-Aspartate 4-semialdehyde + Orthophosphate + NADP+ <=> 4-Phospho-L-aspartate + NADPH + H+ (R02291, EC 1.2.1.11). Catalysed by aspartate-semialdehyde dehydrogenase: asd2 (STH12_01888).
3) L-Aspartate 4-semialdehyde => (2S,4S)-4-Hydroxy-2,3,4,5-tetrahydrodipicolinate. L-Aspartate 4-semialdehyde + Pyruvate <=> (2S,4S)-4-Hydroxy-2,3,4,5-tetrahydrodipicolinate + H2O (R10147, EC 4.3.3.7). Catalysed by 4-hydroxy-tetrahydrodipicolinate synthase: dapA_2 (STH12_01598).
4) (2S,4S)-4-Hydroxy-2,3,4,5-tetrahydrodipicolinate => 2,3,4,5-Tetrahydrodipicolinate. 2,3,4,5-Tetrahydrodipicolinate + NAD+ + H2O <=> (2S,4S)-4-Hydroxy-2,3,4,5-tetrahydrodipicolinate + NADH + H+ (R04198, EC 1.17.1.8). Catalysed by 4-hydroxy-tetrahydrodipicolinate reductase: dapB (STH12_02298). Alternatively: 2,3,4,5-Tetrahydrodipicolinate + NADP+ + H2O <=> (2S,4S)-4-Hydroxy-2,3,4,5-tetrahydrodipicolinate + NADPH + H+ (R04199, EC 1.17.1.8). Catalysed by 4-hydroxy-tetrahydrodipicolinate reductase: dapB.
5) 2,3,4,5-Tetrahydrodipicolinate => N-Succinyl-2-L-amino-6-oxoheptanedioate. Succinyl-CoA + 2,3,4,5-Tetrahydrodipicolinate + H2O <=> CoA + N-Succinyl-2-L-amino-6-oxoheptanedioate (R04365, EC 2.3.1.117). Catalysed by 2,3,4,5-tetrahydropyridine-2,6-dicarboxylate N-succinyltransferase: dapD (STH12_00691).
6) N-Succinyl-2-L-amino-6-oxoheptanedioate => N-Succinyl-LL-2,6-diaminoheptanedioate. N-Succinyl-LL-2,6-diaminoheptanedioate + 2-Oxoglutarate <=> N-Succinyl-2-L-amino-6-oxoheptanedioate + L-Glutamate (R04475, EC 2.6.1.17). Catalysed by acetylornithine/N-succinyldiaminopimelate aminotransferase: aruC_1 (STH12_01292), aruC_2 (STH12_02923).
7) N-Succinyl-LL-2,6-diaminoheptanedioate => LL-2,6-Diaminoheptanedioate. N-Succinyl-LL-2,6-diaminoheptanedioate + H2O <=> Succinate + LL-2,6-Diaminoheptanedioate (R02734, EC 3.5.1.18). Catalysed by succinyl-diaminopimelate desuccinylase: dapE (STH12_01322).
8) LL-2,6-Diaminoheptanedioate <=> meso-2,6-Diaminoheptanedioate (R02735, EC 5.1.1.7). Catalysed by diaminopimelate epimerase: dapF (STH12_03173).
9) meso-2,6-Diaminoheptanedioate => L-Lysine. meso-2,6-Diaminoheptanedioate <=> L-Lysine + CO2 (R00451, EC 4.1.1.20). Catalysed by diaminopimelate decarboxylase: lysA (STH12_03174).

## Methionine biosynthesis, aspartate => homoserine => methionine (module M00017, complete in this genome)
1) L-Aspartate => 4-Phospho-L-aspartate. Reaction R00480 (lysC, ask, thrA, metL), as in step 1 of module M00016.
2) 4-Phospho-L-aspartate => L-Aspartate 4-semialdehyde. Reaction R02291 (asd2), as in step 2 of module M00016.
3) L-Aspartate 4-semialdehyde => L-Homoserine. L-Homoserine + NAD+ <=> L-Aspartate 4-semialdehyde + NADH + H+ (R01773, EC 1.1.1.3). Catalysed by bifunctional aspartokinase / homoserine dehydrogenase 1: thrA; bifunctional aspartokinase / homoserine dehydrogenase 2: metL. Alternatively: L-Homoserine + NADP+ <=> L-Aspartate 4-semialdehyde + NADPH + H+ (R01775, EC 1.1.1.3). Catalysed by bifunctional aspartokinase / homoserine dehydrogenase 1: thrA; bifunctional aspartokinase / homoserine dehydrogenase 2: metL.
4) L-Homoserine => O-Succinyl-L-homoserine. Succinyl-CoA + L-Homoserine <=> CoA + O-Succinyl-L-homoserine (R01777, EC 2.3.1.46). Catalysed by homoserine O-succinyltransferase/O-acetyltransferase: metA (STH12_00946).
5) O-Succinyl-L-homoserine => L-Cystathionine. O-Succinyl-L-homoserine + L-Cysteine <=> L-Cystathionine + Succinate (R03260, EC 2.5.1.48). Catalysed by cystathionine gamma-synthase: metB_2 (STH12_04231).
6) From the product of step 3: L-Homoserine => O-Phospho-L-homoserine. ATP + L-Homoserine <=> ADP + O-Phospho-L-homoserine (R01771, EC 2.7.1.39). Catalysed by homoserine kinase: thrB (STH12_00434).
7) O-Phospho-L-homoserine => L-Cystathionine. Reaction R13363. No gene is listed for this step.
8) L-Cystathionine => L-Homocysteine. L-Cystathionine + H2O <=> L-Homocysteine + Ammonia + Pyruvate (R01286, EC 4.4.1.13). Catalysed by cysteine-S-conjugate beta-lyase: metC (STH12_01697).
9) L-Homocysteine => L-Methionine. 5-Methyltetrahydrofolate + L-Homocysteine <=> Tetrahydrofolate + L-Methionine (R00946, EC 2.1.1.13). Catalysed by 5-methyltetrahydrofolate--homocysteine methyltransferase: metH (STH12_00279). Alternatively: 5-Methyltetrahydropteroyltri-L-glutamate + L-Homocysteine <=> Tetrahydropteroyltri-L-glutamate + L-Methionine (R04405, EC 2.1.1.14). Catalysed by 5-methyltetrahydropteroyltriglutamate--homocysteine methyltransferase: metE (STH12_02517), xecA1 (STH12_04085).

## Histidine biosynthesis, PRPP => histidine (module M00026, complete in this genome)
1) 5-Phospho-alpha-D-ribose 1-diphosphate => 1-(5-Phospho-D-ribosyl)-ATP. 1-(5-Phospho-D-ribosyl)-ATP + Diphosphate <=> ATP + 5-Phospho-alpha-D-ribose 1-diphosphate (R01071, EC 2.4.2.17). Catalysed by ATP phosphoribosyltransferase: hisG (STH12_01630).
2) 1-(5-Phospho-D-ribosyl)-ATP => Phosphoribosyl-AMP. 1-(5-Phospho-D-ribosyl)-ATP + H2O <=> Phosphoribosyl-AMP + Diphosphate (R04035, EC 3.6.1.31). Catalysed by phosphoribosyl-AMP cyclohydrolase / phosphoribosyl-ATP pyrophosphohydrolase: hisE (STH12_01637).
3) Phosphoribosyl-AMP => 5-(5-Phospho-D-ribosylaminoformimino)-1-(5-phosphoribosyl)-imidazole-4-carboxamide. Phosphoribosyl-AMP + H2O <=> 5-(5-Phospho-D-ribosylaminoformimino)-1-(5-phosphoribosyl)-imidazole-4-carboxamide (R04037, EC 3.5.4.19). Catalysed by phosphoribosyl-AMP cyclohydrolase / phosphoribosyl-ATP pyrophosphohydrolase: hisE.
4) 5-(5-Phospho-D-ribosylaminoformimino)-1-(5-phosphoribosyl)-imidazole-4-carboxamide <=> N-(5'-Phospho-D-1'-ribulosylformimino)-5-amino-1-(5''-phospho-D-ribosyl)-4-imidazolecarboxamide (R04640, EC 5.3.1.16). Catalysed by phosphoribosylformimino-5-aminoimidazole carboxamide ribotide isomerase: hisA (STH12_01635).
5) N-(5'-Phospho-D-1'-ribulosylformimino)-5-amino-1-(5''-phospho-D-ribosyl)-4-imidazolecarboxamide => D-erythro-1-(Imidazol-4-yl)glycerol 3-phosphate. N-(5'-Phospho-D-1'-ribulosylformimino)-5-amino-1-(5''-phospho-D-ribosyl)-4-imidazolecarboxamide + L-Glutamine <=> D-erythro-1-(Imidazol-4-yl)glycerol 3-phosphate + 1-(5'-Phosphoribosyl)-5-amino-4-imidazolecarboxamide + L-Glutamate (R04558, EC 4.3.2.10). Catalysed by imidazole glycerol-phosphate synthase subunit HisF: hisF_1 (STH12_01636), hisF_2 (STH12_02018); imidazole glycerol-phosphate synthase subunit HisH: hisH (STH12_01634), hisH1 (STH12_02019).
6) D-erythro-1-(Imidazol-4-yl)glycerol 3-phosphate => 3-(Imidazol-4-yl)-2-oxopropyl phosphate. D-erythro-1-(Imidazol-4-yl)glycerol 3-phosphate <=> 3-(Imidazol-4-yl)-2-oxopropyl phosphate + H2O (R03457, EC 4.2.1.19). Catalysed by imidazoleglycerol-phosphate dehydratase / histidinol-phosphatase: hisB (STH12_01633).
7) 3-(Imidazol-4-yl)-2-oxopropyl phosphate => L-Histidinol phosphate. L-Histidinol phosphate + 2-Oxoglutarate <=> 3-(Imidazol-4-yl)-2-oxopropyl phosphate + L-Glutamate (R03243, EC 2.6.1.9). Catalysed by histidinol-phosphate aminotransferase: hisC (STH12_01632).
8) L-Histidinol phosphate => L-Histidinol. L-Histidinol phosphate + H2O <=> L-Histidinol + Orthophosphate (R03013, EC 3.1.3.15). Catalysed by imidazoleglycerol-phosphate dehydratase / histidinol-phosphatase: hisB.
9) L-Histidinol => L-Histidinal. L-Histidinol + NAD+ <=> L-Histidinal + NADH + H+ (R03012, EC 1.1.1.23). Catalysed by histidinol dehydrogenase: hisD (STH12_01631).
10) L-Histidinal => L-Histidine. L-Histidinal + H2O + NAD+ <=> L-Histidine + NADH + H+ (R01163, EC 1.1.1.23). Catalysed by histidinol dehydrogenase: hisD.

## Shikimate pathway, phosphoenolpyruvate + erythrose-4P => chorismate (module M00022, complete in this genome)
1) Phosphoenolpyruvate + D-Erythrose 4-phosphate => 2-Dehydro-3-deoxy-D-arabino-heptonate 7-phosphate. Phosphoenolpyruvate + D-Erythrose 4-phosphate + H2O <=> 2-Dehydro-3-deoxy-D-arabino-heptonate 7-phosphate + Orthophosphate (R01826, EC 2.5.1.54). Catalysed by 3-deoxy-7-phosphoheptulonate synthase: aroG_1 (STH12_00188), aroF (STH12_00423), aroG_2 (STH12_01798).
2) 2-Dehydro-3-deoxy-D-arabino-heptonate 7-phosphate => 3-Dehydroquinate. 2-Dehydro-3-deoxy-D-arabino-heptonate 7-phosphate <=> 3-Dehydroquinate + Orthophosphate (R03083, EC 4.2.3.4). Catalysed by 3-dehydroquinate synthase: aroB (STH12_03299).
3) 3-Dehydroquinate => 3-Dehydroshikimate. 3-Dehydroquinate <=> 3-Dehydroshikimate + H2O (R03084, EC 4.2.1.10). Catalysed by 3-dehydroquinate dehydratase II: aroQ (STH12_03110).
4) 3-Dehydroshikimate => Shikimate. Shikimate + NADP+ <=> 3-Dehydroshikimate + NADPH + H+ (R02413, EC 1.1.1.25). Catalysed by shikimate dehydrogenase: aroE (STH12_03704).
5) Shikimate => Shikimate 3-phosphate. ATP + Shikimate <=> ADP + Shikimate 3-phosphate (R02412, EC 2.7.1.71). Catalysed by shikimate kinase: aroK_2 (STH12_03300).
6) Shikimate 3-phosphate => 5-O-(1-Carboxyvinyl)-3-phosphoshikimate. Phosphoenolpyruvate + Shikimate 3-phosphate <=> Orthophosphate + 5-O-(1-Carboxyvinyl)-3-phosphoshikimate (R03460, EC 2.5.1.19). Catalysed by 3-phosphoshikimate 1-carboxyvinyltransferase: aroA (STH12_01411).
7) 5-O-(1-Carboxyvinyl)-3-phosphoshikimate => Chorismate. 5-O-(1-Carboxyvinyl)-3-phosphoshikimate <=> Chorismate + Orthophosphate (R01714, EC 4.2.3.5). Catalysed by chorismate synthase: aroC (STH12_01895).

## Tryptophan biosynthesis, chorismate => tryptophan (module M00023, complete in this genome)
1) Chorismate => Anthranilate. Chorismate + Ammonia <=> Anthranilate + Pyruvate + H2O (R00985, EC 4.1.3.27). Catalysed by anthranilate synthase component I: trpE (STH12_01864); anthranilate synthase component II: trpG (STH12_01865). Alternatively: Chorismate + L-Glutamine <=> Anthranilate + Pyruvate + L-Glutamate (R00986, EC 4.1.3.27). Catalysed by anthranilate synthase component I: trpE; anthranilate synthase component II: trpG.
2) Anthranilate => N-(5-Phospho-D-ribosyl)anthranilate. N-(5-Phospho-D-ribosyl)anthranilate + Diphosphate <=> Anthranilate + 5-Phospho-alpha-D-ribose 1-diphosphate (R01073, EC 2.4.2.18). Catalysed by anthranilate phosphoribosyltransferase: trpGD (STH12_01866).
3) N-(5-Phospho-D-ribosyl)anthranilate <=> 1-(2-Carboxyphenylamino)-1-deoxy-D-ribulose 5-phosphate (R03509, EC 5.3.1.24). Catalysed by indole-3-glycerol phosphate synthase / phosphoribosylanthranilate isomerase: trpC (STH12_01867).
4) 1-(2-Carboxyphenylamino)-1-deoxy-D-ribulose 5-phosphate => Indoleglycerol phosphate. 1-(2-Carboxyphenylamino)-1-deoxy-D-ribulose 5-phosphate <=> Indoleglycerol phosphate + CO2 + H2O (R03508, EC 4.1.1.48). Catalysed by indole-3-glycerol phosphate synthase / phosphoribosylanthranilate isomerase: trpC.
5) Indoleglycerol phosphate => L-Tryptophan. L-Serine + Indoleglycerol phosphate <=> L-Tryptophan + D-Glyceraldehyde 3-phosphate + H2O (R02722, EC 4.2.1.20). Catalysed by tryptophan synthase alpha chain: trpA (STH12_01869); tryptophan synthase beta chain: trpB (STH12_01868).

## Glycolysis, core module involving three-carbon compounds (module M00002, complete in this genome)
1) Glycerone phosphate <=> D-Glyceraldehyde 3-phosphate. D-Glyceraldehyde 3-phosphate <=> Glycerone phosphate (R01015, EC 5.3.1.1). Catalysed by triosephosphate isomerase (TIM): tpiA (STH12_00489).
2) D-Glyceraldehyde 3-phosphate <=> 3-Phospho-D-glyceroyl phosphate. D-Glyceraldehyde 3-phosphate + Orthophosphate + NAD+ <=> 3-Phospho-D-glyceroyl phosphate + NADH + H+ (R01061, EC 1.2.1.12). Catalysed by glyceraldehyde 3-phosphate dehydrogenase (phosphorylating): gap_1 (STH12_01488), gap_2 (STH12_01490).
3) 3-Phospho-D-glyceroyl phosphate <=> 3-Phospho-D-glycerate. ATP + 3-Phospho-D-glycerate <=> ADP + 3-Phospho-D-glyceroyl phosphate (R01512, EC 2.7.2.3). Catalysed by phosphoglycerate kinase: pgk (STH12_02633).
4) 3-Phospho-D-glycerate <=> 2-Phospho-D-glycerate. 2-Phospho-D-glycerate <=> 3-Phospho-D-glycerate (R01518, EC 5.4.2.12). Catalysed by 2,3-bisphosphoglycerate-independent phosphoglycerate mutase: gpmI (STH12_03715).
5) 2-Phospho-D-glycerate <=> Phosphoenolpyruvate. 2-Phospho-D-glycerate <=> Phosphoenolpyruvate + H2O (R00658, EC 4.2.1.11). Catalysed by enolase 1/2/3: eno (STH12_00575).
6) Phosphoenolpyruvate => Pyruvate. ATP + Pyruvate <=> ADP + Phosphoenolpyruvate (R00200, EC 2.7.1.40). Catalysed by pyruvate kinase: pykA (STH12_01496).

## Ornithine biosynthesis, glutamate => ornithine (module M00028, complete in this genome)
1) L-Glutamate => N-Acetyl-L-glutamate. Acetyl-CoA + L-Glutamate <=> CoA + N-Acetyl-L-glutamate (R00259, EC 2.3.1.1). Catalysed by amino-acid N-acetyltransferase: argA (STH12_04018).
2) N-Acetyl-L-glutamate => N-Acetyl-L-glutamate 5-phosphate. ATP + N-Acetyl-L-glutamate <=> ADP + N-Acetyl-L-glutamate 5-phosphate (R02649, EC 2.7.2.8). Catalysed by acetylglutamate kinase: argB (STH12_03963).
3) N-Acetyl-L-glutamate 5-phosphate => N-Acetyl-L-glutamate 5-semialdehyde. N-Acetyl-L-glutamate 5-semialdehyde + Orthophosphate + NADP+ <=> N-Acetyl-L-glutamate 5-phosphate + NADPH + H+ (R03443, EC 1.2.1.38). Catalysed by N-acetyl-gamma-glutamyl-phosphate reductase: argC (STH12_03962).
4) N-Acetyl-L-glutamate 5-semialdehyde => N-Acetylornithine. N-Acetylornithine + 2-Oxoglutarate <=> N-Acetyl-L-glutamate 5-semialdehyde + L-Glutamate (R02283, EC 2.6.1.11). Catalysed by acetylornithine/N-succinyldiaminopimelate aminotransferase: aruC_1, aruC_2.
5) N-Acetylornithine => L-Ornithine. N-Acetylornithine + H2O <=> Acetate + L-Ornithine (R00669, EC 3.5.1.16). Catalysed by acetylornithine deacetylase: argE (STH12_03961).

## Pentose phosphate pathway, non-oxidative phase, fructose-6P => ribose-5P (module M00007, complete in this genome)
1) D-Fructose 6-phosphate + D-Glyceraldehyde 3-phosphate <=> D-Erythrose 4-phosphate + D-Xylulose 5-phosphate (R01067, EC 2.2.1.1). Catalysed by transketolase: tktA (STH12_02635).
2) D-Erythrose 4-phosphate + D-Fructose 6-phosphate <=> Sedoheptulose 7-phosphate + D-Glyceraldehyde 3-phosphate. Sedoheptulose 7-phosphate + D-Glyceraldehyde 3-phosphate <=> D-Erythrose 4-phosphate + D-Fructose 6-phosphate (R08575, EC 2.2.1.2). Catalysed by transaldolase: tal (STH12_00441).
3) Sedoheptulose 7-phosphate + D-Glyceraldehyde 3-phosphate <=> D-Ribose 5-phosphate + D-Xylulose 5-phosphate (R01641, EC 2.2.1.1). Catalysed by transketolase: tktA.
4) D-Xylulose 5-phosphate <=> D-Ribulose 5-phosphate. D-Ribulose 5-phosphate <=> D-Xylulose 5-phosphate (R01529, EC 5.1.3.1). Catalysed by ribulose-phosphate 3-epimerase: rpe (STH12_03295).
5) D-Ribulose 5-phosphate <=> D-Ribose 5-phosphate. D-Ribose 5-phosphate <=> D-Ribulose 5-phosphate (R01056, EC 5.3.1.6). Catalysed by ribose 5-phosphate isomerase A: rpiA (STH12_02608).

## Citrate cycle, first carbon oxidation, oxaloacetate => 2-oxoglutarate (module M00010, complete in this genome)
1) Oxaloacetate + Acetyl-CoA => Citrate. Citrate + CoA <=> Acetyl-CoA + H2O + Oxaloacetate (R00351, EC 2.3.3.1, 2.3.3.5). Catalysed by citrate synthase: gltA_1 (STH12_01053); 2-methylcitrate synthase: prpC (STH12_03227).
2) Citrate => Isocitrate. Citrate <=> cis-Aconitate + H2O (R01325, EC 4.2.1.3). Catalysed by aconitate hydratase 2 / 2-methylisocitrate dehydratase: acnB (STH12_04080). Then: Isocitrate <=> cis-Aconitate + H2O (R01900, EC 4.2.1.3). Catalysed by aconitate hydratase 2 / 2-methylisocitrate dehydratase: acnB. Alternatively: Citrate <=> Isocitrate (R01324, EC 4.2.1.3). Catalysed by aconitate hydratase 2 / 2-methylisocitrate dehydratase: acnB.
3) Isocitrate => 2-Oxoglutarate. Isocitrate + NADP+ <=> Oxalosuccinate + NADPH + H+ (R01899, EC 1.1.1.42). Catalysed by isocitrate dehydrogenase: icd_1 (STH12_01782). Then: Oxalosuccinate <=> 2-Oxoglutarate + CO2 (R00268, EC 1.1.1.42). Catalysed by isocitrate dehydrogenase: icd_1. Alternatively: Isocitrate + NADP+ <=> 2-Oxoglutarate + CO2 + NADPH + H+ (R00267, EC 1.1.1.42). Catalysed by isocitrate dehydrogenase: icd_1. Alternatively: Isocitrate + NAD+ <=> 2-Oxoglutarate + CO2 + NADH + H+ (R00709, EC 1.1.1.41). Catalysed by isocitrate dehydrogenase (NAD+): icd_2 (STH12_02202).

## Serine biosynthesis, glycerate-3P => serine (module M00020, complete in this genome)
1) 3-Phospho-D-glycerate <=> 3-Phosphonooxypyruvate. 3-Phospho-D-glycerate + NAD+ <=> 3-Phosphonooxypyruvate + NADH + H+ (R01513, EC 1.1.1.95). Catalysed by D-3-phosphoglycerate dehydrogenase / 2-oxoglutarate reductase: serA (STH12_02835).
2) 3-Phosphonooxypyruvate <=> O-Phospho-L-serine. O-Phospho-L-serine + 2-Oxoglutarate <=> 3-Phosphonooxypyruvate + L-Glutamate (R04173, EC 2.6.1.52). Catalysed by phosphoserine aminotransferase: serC (STH12_01409).
3) O-Phospho-L-serine => L-Serine. O-Phospho-L-serine + H2O <=> L-Serine + Orthophosphate (R00582, EC 3.1.3.3). Catalysed by phosphoserine phosphatase: serB (STH12_00512).

## Phenylalanine biosynthesis, chorismate => phenylpyruvate => phenylalanine (module M00024, complete in this genome)
1) Chorismate <=> Prephenate (R01715, EC 5.4.99.5). Catalysed by chorismate mutase / prephenate dehydratase: pheA (STH12_00426); chorismate mutase / prephenate dehydrogenase: tyrA (STH12_00424).
2) Prephenate => Phenylpyruvate. Prephenate <=> Phenylpyruvate + H2O + CO2 (R01373, EC 4.2.1.51). Catalysed by chorismate mutase / prephenate dehydratase: pheA.
3) Phenylpyruvate => L-Phenylalanine. L-Phenylalanine + 2-Oxoglutarate <=> Phenylpyruvate + L-Glutamate (R00694, EC 2.6.1.1, 2.6.1.57, 2.6.1.9). Catalysed by aspartate aminotransferase: aspC_1 (STH12_01410); histidinol-phosphate aminotransferase: hisC; aromatic-amino-acid transaminase: aspC_2 (STH12_01485).

## Tyrosine biosynthesis, chorismate => HPP => tyrosine (module M00025, complete in this genome)
1) Chorismate => Prephenate. Reaction R01715 (pheA, tyrA), as in step 1 of module M00024.
2) Prephenate => 3-(4-Hydroxyphenyl)pyruvate. Prephenate + NAD+ <=> 3-(4-Hydroxyphenyl)pyruvate + CO2 + NADH + H+ (R01728, EC 1.3.1.12). Catalysed by chorismate mutase / prephenate dehydrogenase: tyrA.
3) 3-(4-Hydroxyphenyl)pyruvate => L-Tyrosine. L-Tyrosine + 2-Oxoglutarate <=> 3-(4-Hydroxyphenyl)pyruvate + L-Glutamate (R00734, EC 2.6.1.1, 2.6.1.57, 2.6.1.9). Catalysed by aspartate aminotransferase: aspC_1; histidinol-phosphate aminotransferase: hisC; aromatic-amino-acid transaminase: aspC_2.

## Proline biosynthesis, glutamate => proline (module M00015, complete in this genome)
1) L-Glutamate => L-Glutamyl 5-phosphate. ATP + L-Glutamate <=> ADP + L-Glutamyl 5-phosphate (R00239, EC 2.7.2.11). Catalysed by glutamate 5-kinase: proB (STH12_02310).
2) L-Glutamyl 5-phosphate => L-Glutamate 5-semialdehyde. L-Glutamate 5-semialdehyde + Orthophosphate + NADP+ <=> L-Glutamyl 5-phosphate + NADPH + H+ (R03313, EC 1.2.1.41). Catalysed by glutamate-5-semialdehyde dehydrogenase: proA (STH12_02309).
3) L-Glutamate 5-semialdehyde => (S)-1-Pyrroline-5-carboxylate. L-Glutamate 5-semialdehyde <=> (S)-1-Pyrroline-5-carboxylate + H2O (R03314). Non-enzymatic.
4) (S)-1-Pyrroline-5-carboxylate => L-Proline. L-Proline + NADP+ <=> (S)-1-Pyrroline-5-carboxylate + NADPH + H+ (R01251, EC 1.5.1.2). Catalysed by pyrroline-5-carboxylate reductase: proC (STH12_02260).

## Arginine biosynthesis, ornithine => arginine (module M00844, complete in this genome)
1) Carbamoyl phosphate + L-Ornithine => L-Citrulline. Carbamoyl phosphate + L-Ornithine <=> Orthophosphate + L-Citrulline (R01398, EC 2.1.3.3). Catalysed by ornithine carbamoyltransferase: argF (STH12_03964).
2) L-Citrulline + L-Aspartate => N-(L-Arginino)succinate. ATP + L-Citrulline + L-Aspartate <=> AMP + Diphosphate + N-(L-Arginino)succinate (R01954, EC 6.3.4.5). Catalysed by argininosuccinate synthase: argG (STH12_03965).
3) N-(L-Arginino)succinate => L-Arginine + Fumarate. N-(L-Arginino)succinate <=> Fumarate + L-Arginine (R01086, EC 4.3.2.1). Catalysed by argininosuccinate lyase: argH (STH12_03966).

## Cysteine biosynthesis, serine => cysteine (module M00021, complete in this genome)
1) L-Serine => O-Acetyl-L-serine. L-Serine + Acetyl-CoA <=> O-Acetyl-L-serine + CoA (R00586, EC 2.3.1.30). Catalysed by serine O-acetyltransferase: cysE (STH12_00860).
2) O-Acetyl-L-serine + Hydrogen sulfide => L-Cysteine. O-Acetyl-L-serine + Hydrogen sulfide <=> L-Cysteine + Acetate (R00897, EC 2.5.1.47). Catalysed by cysteine synthase: cysK (STH12_01151), cysM (STH12_01509).

## Isoleucine biosynthesis, pyruvate => 2-oxobutanoate (module M00535, partly present)
1) Pyruvate => (R)-2-Methylmalate. Reaction R07399. No gene is listed for this step.
2) (R)-2-Methylmalate => 2-Methylmaleate. (R)-2-Methylmalate <=> 2-Methylmaleate + H2O (R03896, EC 4.2.1.35). Catalysed by 3-isopropylmalate/(R)-2-methylmalate dehydratase large subunit: leuC (STH12_04025); 3-isopropylmalate/(R)-2-methylmalate dehydratase small subunit: leuD1 (STH12_04026).
3) 2-Methylmaleate => D-erythro-3-Methylmalate. 2-Methylmaleate + H2O <=> D-erythro-3-Methylmalate (R03898, EC 4.2.1.35). Catalysed by 3-isopropylmalate/(R)-2-methylmalate dehydratase large subunit: leuC; 3-isopropylmalate/(R)-2-methylmalate dehydratase small subunit: leuD1.
4) D-erythro-3-Methylmalate => 2-Oxobutanoate. 2-Oxobutanoate + CO2 + NADH + H+ <=> D-erythro-3-Methylmalate + NAD+ (R00994, EC 1.1.1.85). Catalysed by 3-isopropylmalate dehydrogenase: leuB (STH12_04024).

## Cysteine biosynthesis, methionine => cysteine (module M00609, partly present)
1) L-Methionine => S-Adenosyl-L-methionine. Orthophosphate + Diphosphate + S-Adenosyl-L-methionine <=> ATP + L-Methionine + H2O (R00177, EC 2.5.1.6). Catalysed by S-adenosylmethionine synthetase: metK (STH12_02636), strL (STH12_03059).
2) S-Adenosyl-L-methionine => S-Adenosyl-L-homocysteine. Reaction R10404. No gene is listed for this step.
3) S-Adenosyl-L-homocysteine => S-Ribosyl-L-homocysteine. S-Adenosyl-L-homocysteine + H2O <=> S-Ribosyl-L-homocysteine + Adenine (R00194, EC 3.2.2.9). Catalysed by adenosylhomocysteine nucleosidase: mtnN (STH12_00384).
4) S-Ribosyl-L-homocysteine => L-Homocysteine. S-Ribosyl-L-homocysteine <=> (S)-4,5-Dihydroxypentane-2,3-dione + L-Homocysteine (R01291, EC 4.4.1.21). Catalysed by S-ribosylhomocysteine lyase: luxS (STH12_02335).
5) L-Homocysteine => L-Cystathionine. Reaction R10305. No gene is listed for this step.
6) L-Cystathionine => L-Cysteine. Reaction R01001. No gene is listed for this step.

## Further reactions
  N-Acetyl-L-citrulline => L-Citrulline. N-Acetyl-L-citrulline + H2O <=> Acetate + L-Citrulline (R09107, EC 3.5.1.16). Catalysed by acetylornithine deacetylase: argE.
  L-Threonine => 2-Oxobutanoate. L-Threonine <=> 2-Oxobutanoate + Ammonia (R00996, EC 4.3.1.19). Catalysed by threonine dehydratase: ilvA (STH12_03205).
  O-Phospho-L-homoserine => L-Threonine. O-Phospho-L-homoserine + H2O <=> L-Threonine + Orthophosphate (R01466, EC 4.2.3.1). Catalysed by threonine synthase: thrC (STH12_00435).
  D-Fructose 1,6-bisphosphate <=> D-Glyceraldehyde 3-phosphate. D-Fructose 1,6-bisphosphate <=> Glycerone phosphate + D-Glyceraldehyde 3-phosphate (R01068, EC 4.1.2.13). Catalysed by fructose-bisphosphate aldolase, class II: fda (STH12_02632).
  Prephenate => L-Arogenate. Oxaloacetate + L-Arogenate <=> L-Aspartate + Prephenate (R01731, EC 2.6.1.57). Catalysed by aromatic-amino-acid transaminase: aspC_2.
  L-Arogenate => L-Phenylalanine. L-Arogenate <=> L-Phenylalanine + H2O + CO2 (R00691, EC 4.2.1.51). Catalysed by chorismate mutase / prephenate dehydratase: pheA.
  D-Ribose 5-phosphate => 5-Phospho-alpha-D-ribose 1-diphosphate. ATP + D-Ribose 5-phosphate <=> AMP + 5-Phospho-alpha-D-ribose 1-diphosphate (R01049, EC 2.7.6.1). Catalysed by ribose-phosphate pyrophosphokinase: prs (STH12_02366).
  3-Methyl-2-oxobutanoic acid => alpha-Isopropylmalate. alpha-Isopropylmalate + CoA <=> Acetyl-CoA + 3-Methyl-2-oxobutanoic acid + H2O (R01213, EC 2.3.3.13). Catalysed by 2-isopropylmalate synthase: leuA (STH12_04023).
  alpha-Isopropylmalate => (2R,3S)-3-Isopropylmalate. (2R,3S)-3-Isopropylmalate <=> alpha-Isopropylmalate (R10170, EC 4.2.1.33). Catalysed by 3-isopropylmalate/(R)-2-methylmalate dehydratase large subunit: leuC; 3-isopropylmalate/(R)-2-methylmalate dehydratase small subunit: leuD1.
  (2R,3S)-3-Isopropylmalate => 4-Methyl-2-oxopentanoate. (2R,3S)-3-Isopropylmalate + NAD+ <=> 4-Methyl-2-oxopentanoate + CO2 + NADH + H+ (R10052, EC 1.1.1.85). Catalysed by 3-isopropylmalate dehydrogenase: leuB.
  L-Aspartate <=> Oxaloacetate. L-Aspartate + 2-Oxoglutarate <=> Oxaloacetate + L-Glutamate (R00355, EC 2.6.1.1). Catalysed by aspartate aminotransferase: aspC_1.
  L-Aspartate => L-Asparagine. ATP + L-Aspartate + L-Glutamine + H2O <=> AMP + Diphosphate + L-Asparagine + L-Glutamate (R00578, EC 6.3.5.4). Catalysed by asparagine synthase (glutamine-hydrolysing): asnB_1 (STH12_01836), asnB_2 (STH12_02012).
  L-Glutamate => L-Glutamine. ATP + L-Glutamate + Ammonia <=> ADP + Orthophosphate + L-Glutamine (R00253, EC 6.3.1.2). Catalysed by glutamine synthetase: puuA_1 (STH12_00733), puuA_2 (STH12_02535), glnA (STH12_03352).
  L-Glutamine => L-Glutamate. 2 L-Glutamate + NADP+ <=> L-Glutamine + 2-Oxoglutarate + NADPH + H+ (R00114, EC 1.4.1.13). Catalysed by glutamate synthase (NADPH) large chain: gltB_1 (STH12_00386); glutamate synthase (NADPH) small chain: gltD (STH12_00385).
  L-Threonine <=> Glycine. L-Threonine <=> Glycine + Acetaldehyde (R00751, EC 4.1.2.48). Catalysed by threonine aldolase: ltaE (STH12_02243).
  Glycine <=> L-Serine. 5,10-Methylenetetrahydrofolate + Glycine + H2O <=> Tetrahydrofolate + L-Serine (R00945, EC 2.1.2.1). Catalysed by glycine hydroxymethyltransferase: glyA (STH12_00555).
  L-Serine => Pyruvate. L-Serine <=> Pyruvate + Ammonia (R00220, EC 4.3.1.17, 4.3.1.19). Catalysed by L-serine dehydratase: sdaA_1 (STH12_00895), sdaA_2 (STH12_02647); threonine dehydratase: ilvA.
  2-Oxoglutarate <=> L-Glutamate. L-Alanine + 2-Oxoglutarate <=> Pyruvate + L-Glutamate (R00258, EC 2.6.1.2). Catalysed by alanine-synthesizing transaminase: alaA (STH12_01374).
  (S)-1-Pyrroline-5-carboxylate => L-Proline. L-Proline + NAD+ <=> (S)-1-Pyrroline-5-carboxylate + NADH + H+ (R01248, EC 1.5.1.2). Catalysed by pyrroline-5-carboxylate reductase: proC.
  O-Phospho-L-serine => L-Cysteine. O-Phospho-L-serine + Hydrogen sulfide <=> L-Cysteine + Orthophosphate (R07274, EC 2.5.1.47). Catalysed by cysteine synthase: cysK, cysM.
  L-Phenylalanine => L-Tyrosine. Tetrahydrobiopterin + L-Phenylalanine + Oxygen <=> Dihydrobiopterin + L-Tyrosine + H2O (R01795, EC 1.14.16.1). Catalysed by phenylalanine-4-hydroxylase: phhA (STH12_01972).
  L-Histidinol => L-Histidine. L-Histidinol + 2 NAD+ + H2O <=> L-Histidine + 2 NADH + 2 H+ (R01158, EC 1.1.1.23). Catalysed by histidinol dehydrogenase: hisD.
  L-Leucine <=> 4-Methyl-2-oxopentanoate. L-Leucine + 2-Oxoglutarate <=> 4-Methyl-2-oxopentanoate + L-Glutamate (R01090, EC 2.6.1.42). Catalysed by branched-chain amino acid aminotransferase: ilvE.

## Modules complete in this genome
  Valine/isoleucine biosynthesis, pyruvate => valine / 2-oxobutanoate => isoleucine (M00019)
  Serine biosynthesis, glycerate-3P => serine (M00020)
  Cysteine biosynthesis, serine => cysteine (M00021)
  Shikimate pathway, phosphoenolpyruvate + erythrose-4P => chorismate (M00022)
  Tryptophan biosynthesis, chorismate => tryptophan (M00023)
  Phenylalanine biosynthesis, chorismate => phenylpyruvate => phenylalanine (M00024)
  Tyrosine biosynthesis, chorismate => HPP => tyrosine (M00025)
  Histidine biosynthesis, PRPP => histidine (M00026)
  Ornithine biosynthesis, glutamate => ornithine (M00028)
  Citrate cycle, first carbon oxidation, oxaloacetate => 2-oxoglutarate (M00010)
  Glycolysis, core module involving three-carbon compounds (M00002)
  PRPP biosynthesis, ribose-5P => PRPP (M00005)
  Pentose phosphate pathway, non-oxidative phase, fructose-6P => ribose-5P (M00007)
  Proline biosynthesis, glutamate => proline (M00015)
  Lysine biosynthesis, succinyl-DAP pathway, aspartate => lysine (M00016)
  Methionine biosynthesis, aspartate => homoserine => methionine (M00017)
  Threonine biosynthesis, aspartate => homoserine => threonine (M00018)
  Isoleucine biosynthesis, threonine => 2-oxobutanoate => isoleucine (M00570)
  Leucine biosynthesis, 2-oxoisovalerate => 2-oxoisocaproate (M00432)
  Arginine biosynthesis, ornithine => arginine (M00844)
